Organism: Saccharomyces cerevisiae S288C
Source: YMDB

Proteins
Probable 1-acyl-sn-glycerol-3-phosphate acyltransferase (SLC1, YDL052C, P33333); Glycerol-3-phosphate O-acyltransferase 1 (GPT1, YBL011W, P32784); Glycerol-3-phosphate O-acyltransferase 2 (GPT2, YKR067W, P36148); Lysophospholipid acyltransferase (ALE1, YOR175C, Q08548); CDP-diacylglycerol--glycerol-3-phosphate 3-phosphatidyltransferase (PGS1, YCL004W, P25578); Phosphatidate cytidylyltransferase (CDS1, YBR029C, P38221); Cardiolipin synthase (CRD1, YDL142C, Q07560); Lipase 5 (TGL5, YOR081C, Q12043); Lipase 4 (TGL4, YKR089C, P36165); Phosphatidylglycerophosphatase GEP4, mitochondrial (GEP4, YHR100C, P38812); Taz1p (N1NWI7); Cld1p (N1P9W4); Mitochondrial distribution and morphology protein 35 (MDM35, YKL053C-A, O60200); Mitochondrial distribution and morphology protein 10 (MDM10, YAL010C, P18409); Maintenance of mitochondrial morphology protein 1 (MMM1, YLL006W, P41800); Mitochondrial distribution and morphology protein 34 (MDM34, YGL219C, P53083); Phosphatidate cytidylyltransferase, mitochondrial (TAM41, YGR046W, P53230); Protein UPS1, mitochondrial (UPS1, YLR193C, Q05776); Lysophosphatidic acid:oleoyl-CoA acyltransferase 1 (LOA1, YPR139C, Q06508); Mitochondrial distribution and morphology protein 12 (MDM12, YOL009C, Q92328)

Metabolites
Coenzyme A; Glycerol 3-phosphate; Pyrophosphate; LPA(16:0/0:0); Cytidine triphosphate; Palmityl-CoA; Dihydroxyacetone phosphate; Cytidine monophosphate; NADPH; NADP; hexadec-2-enoyl-CoA; palmitoyl-CoA; hydron; water; phosphate; PA(16:0/16:1(9Z)); CL(14:1(9Z)/18:0/20:1(11Z)/20:1(13Z)); 1-MLCL(0:0/16:0/16:0/16:0); 2-MLCL(16:0/16:0/16:0/0:0); CDP-DG(14:1(9Z)/18:0); CDP-DG(20:1(11Z)/20:1(13Z)); PA(14:1(9Z)/18:0); PGP(14:1(9Z)/18:0); PG(14:1(9Z)/18:0); Glycerone phosphate

Reactions of these enzymes among the pathway's metabolites
1. PA(14:1(9Z)/18:0) + Hydrogen Ion + Cytidine triphosphate => Pyrophosphate + CDP-DG(14:1(9Z)/18:0); enzyme: Phosphatidate cytidylyltransferase (CDS1), Phosphatidate cytidylyltransferase, mitochondrial (TAM41)
2. CDP-DG(14:1(9Z)/18:0) + Glycerol 3-phosphate => PGP(14:1(9Z)/18:0) + Hydrogen Ion + Cytidine monophosphate; enzyme: CDP-diacylglycerol--glycerol-3-phosphate 3-phosphatidyltransferase (PGS1)
3. PGP(14:1(9Z)/18:0) + Water => Phosphate + PG(14:1(9Z)/18:0); enzyme: Phosphatidylglycerophosphatase GEP4, mitochondrial (GEP4)
4. PG(14:1(9Z)/18:0) + CDP-DG(20:1(11Z)/20:1(13Z)) => Cytidine monophosphate + Hydrogen Ion + CL(14:1(9Z)/18:0/20:1(11Z)/20:1(13Z)); enzyme: Cardiolipin synthase (CRD1)
5. CL(14:1(9Z)/18:0/20:1(11Z)/20:1(13Z)) => 1-MLCL(0:0/16:0/16:0/16:0); enzyme: Cld1p (N1P9W4)
6. 2-MLCL(16:0/16:0/16:0/0:0) => CL(14:1(9Z)/18:0/20:1(11Z)/20:1(13Z)); enzyme: Taz1p (N1NWI7)

Pathway: Cardiolipin Biosynthesis CL(14:1(9Z)/18:0/20:1(11Z)/20:1(13Z)) (PW011298)